Pathway: Glutathione metabolism - Caballeronia sp. NK8
KEGG pathway cabk00480
Organism: Caballeronia sp. NK8 (Prokaryotes > Bacteria > Betaproteobacteria > Caballeronia)
The steps and any description are KEGG's general ones. This genome's genes are matched to them by orthology.
Class: Metabolism > Metabolism of other amino acids

## Glutathione biosynthesis, glutamate => glutathione (module M00118, complete in this genome)
1) L-Glutamate => gamma-L-Glutamyl-L-cysteine. ATP + L-Glutamate + L-Cysteine <=> ADP + Orthophosphate + gamma-L-Glutamyl-L-cysteine (R00894, EC 6.3.2.2). Catalysed by glutamate---cysteine ligase: gshA (NK8_01840), NK8_28270; glutamate---cysteine ligase / carboxylate-amine ligase: NK8_28020, NK8_45960.
2) gamma-L-Glutamyl-L-cysteine => Glutathione. ATP + gamma-L-Glutamyl-L-cysteine + Glycine <=> ADP + Orthophosphate + Glutathione (R00497, EC 6.3.2.3). Catalysed by glutathione synthase: gshB (NK8_01850).

## Further reactions
- 5-Oxoproline => L-Glutamate. ATP + 5-Oxoproline + 2 H2O <=> ADP + Orthophosphate + L-Glutamate (R00251, EC 3.5.2.9). Catalysed by 5-oxoprolinase (ATP-hydrolysing): NK8_66650; 5-oxoprolinase (ATP-hydrolysing) subunit A: pxpA (NK8_26750); 5-oxoprolinase (ATP-hydrolysing) subunit B: pxpB (NK8_26730); 5-oxoprolinase (ATP-hydrolysing) subunit C: NK8_26740.
- Glutathione => Glutathione disulfide. Hydrogen peroxide + 2 Glutathione <=> Glutathione disulfide + 2 H2O (R00274, EC 1.11.1.9). Catalysed by glutathione peroxidase: NK8_11270.
- Glutathione => Cys-Gly + L-Glutamate. Glutathione + H2O <=> Cys-Gly + L-Glutamate (R00494, EC 3.4.19.13). Catalysed by gamma-glutamyltranspeptidase / glutathione hydrolase: ggt (NK8_04050), ggt (NK8_37290), NK8_46060, NK8_76240.
- Cys-Gly => Glycine + L-Cysteine. Cys-Gly + H2O <=> L-Cysteine + Glycine (R00899, EC 3.4.11.1, 3.4.11.2). Catalysed by leucyl aminopeptidase: NK8_06530; aminopeptidase N: pepN (NK8_07470).
- Glutathione + L-Amino acid => (5-L-Glutamyl)-L-amino acid + Cys-Gly. Glutathione + L-Amino acid <=> Cys-Gly + (5-L-Glutamyl)-L-amino acid (R01262, EC 2.3.2.2). Catalysed by gamma-glutamyltranspeptidase / glutathione hydrolase: ggt, NK8_46060, NK8_76240.
- RX + Glutathione => R-S-Glutathione. RX + Glutathione <=> Halide + R-S-Glutathione (R03522, EC 2.5.1.18). Catalysed by glutathione S-transferase: NK8_00610, NK8_00860, gstA (NK8_06900), NK8_15510, NK8_26680, NK8_34290, NK8_42490, NK8_49590, NK8_51330, NK8_61490, NK8_62800, NK8_77220.
- R-S-Glutathione => R-S-Cysteinylglycine + L-Glutamate. R-S-Glutathione + H2O <=> R-S-Cysteinylglycine + L-Glutamate (R03916, EC 2.3.2.2). Catalysed by gamma-glutamyltranspeptidase / glutathione hydrolase: ggt, NK8_46060, NK8_76240.
- R-S-Cysteinylglycine => S-Substituted L-cysteine + Glycine. R-S-Cysteinylglycine + H2O <=> S-Substituted L-cysteine + Glycine (R04951, EC 3.4.11.1, 3.4.11.2). Catalysed by leucyl aminopeptidase: NK8_06530; aminopeptidase N: pepN.
- Glutathione <=> Cys-Gly + 5-Oxoproline (R11861, EC 4.3.2.7). Catalysed by glutathione-specific gamma-glutamylcyclotransferase: NK8_03930.
- Glutathione => Glutathione disulfide. 2 Glutathione + ROOH <=> Glutathione disulfide + H2O + ROH (R12578, EC 1.11.1.27). Catalysed by glutaredoxin/glutathione-dependent peroxiredoxin: NK8_24060.
- NADP+ => NADPH. Isocitrate + NADP+ <=> 2-Oxoglutarate + CO2 + NADPH + H+ (R00267, EC 1.1.1.42). Catalysed by isocitrate dehydrogenase: icd (NK8_06040), NK8_42060.
- NADP+ => NADPH. 6-Phospho-D-gluconate + NADP+ <=> D-Ribulose 5-phosphate + CO2 + NADPH + H+ (R01528, EC 1.1.1.44). Catalysed by 6-phosphogluconate dehydrogenase: gnd (NK8_13250), gndA (NK8_30090).
- NADP+ => NADPH. beta-D-Glucose 6-phosphate + NADP+ <=> D-Glucono-1,5-lactone 6-phosphate + NADPH + H+ (R02736, EC 1.1.1.363, 1.1.1.49). Catalysed by glucose-6-phosphate 1-dehydrogenase: zwf (NK8_07950), NK8_34650, zwf (NK8_42520).

## Modules complete in this genome
- Glutathione biosynthesis, glutamate => glutathione (M00118)
